One subsystem of pair7_40-310GAP (csiro/PLUM), a genome-scale metabolic model of Pseudomonas aeruginosa PAO1: 12 reactions and 18 genes.
The model file names no subsystems; reactions are grouped by the subsystem or pathway that their identifiers have in BiGG, VMH, KEGG or MetaCyc, so a group may be only a fragment of its pathway.

- L-Aspartate 4-semialdehyde + NADP+ + Phosphate <-> 4-Phospho-L-aspartate + H+ + NADPH in the cytosol. aspartate-semialdehyde dehydrogenase (EC 1.2.1.11), encoded by PA3116 or asd [PA3117].
- L-Aspartate + ATP <-> 4-Phospho-L-aspartate + ADP in the cytosol. aspartate kinase (EC 2.7.2.4), encoded by lysC [PA0904].
- L-Aspartate 4-semialdehyde + Pyruvate -> 2,3-Dihydrodipicolinate + 2 H2O + H+ in the cytosol. dihydrodipicolinate synthase, encoded by PA4188 or PA1254 or PA0223 or dapA [PA1010].
- ATP + L-Homoserine -> ADP + H+ + O-Phospho-L-homoserine in the cytosol. homoserine kinase (EC 2.7.1.39), encoded by thrB [PA5495] or thrH [PA1757].
- H2O + O-Phospho-L-homoserine -> Phosphate + L-Threonine in the cytosol. threonine synthase (EC 4.2.3.1), encoded by thrC [PA3735].
- L-Threonine <-> Acetaldehyde + Glycine in the cytosol. threonine aldolase (EC 4.1.2.48, 4.1.2.5), encoded by ltaA [PA5413] or PA0902.
- H2O + N-Succinyl-LL-2,6-diaminoheptanedioate -> LL-2,6-Diaminoheptanedioate + Succinate in the cytosol. succinyl-diaminopimelate desuccinylase (EC 3.5.1.18), encoded by dapE [PA1162].
- LL-2,6-Diaminoheptanedioate <-> meso-2,6-Diaminoheptanedioate in the cytosol. diaminopimelate epimerase (EC 5.1.1.7), encoded by dapF [PA5278].
- meso-2,6-Diaminoheptanedioate + H+ -> CO2 + L-Lysine in the cytosol. diaminopimelate decarboxylase (EC 4.1.1.20), encoded by lysA [PA5277].
- H+ + L-Lysine -> 1,5-Diaminopentane + CO2 in the cytosol. lysine decarboxylase (EC 4.1.1.18), encoded by ldcA [PA1818].
- 2-Oxoglutarate + N-Succinyl-LL-2,6-diaminoheptanedioate <-> L-Glutamate + N-Succinyl-2-L-amino-6-oxoheptanedioate in the cytosol. succinyldiaminopimelate transaminase (EC 2.6.1.17), encoded by PA3659.
- H2O + Succinyl-CoA + 2,3,4,5-Tetrahydrodipicolinate -> CoA + N-Succinyl-2-L-amino-6-oxoheptanedioate in the cytosol. tetrahydropicolinate succinylase (EC 2.3.1.117), encoded by dapD [PA3666].

Subsystem: Threonine and Lysine Metabolism